Heme synthesis in Staphylococcus pettenkoferi VCU012
Subsystem of AGORA 1.03 Staphylococcus pettenkoferi VCU012, a genome-scale metabolic model of Staphylococcus pettenkoferi VCU012. It holds 10 reactions and 10 genes.

- L-Glutamate 1-semialdehyde <=> 5-Amino-4-oxopentanoate in the cytosol. glutamate-1-semialdehyde aminotransferase (EC 5.4.3.8), encoded by g.28242.CDS.437 or g.28242.CDS.2211.
- 2 5-Amino-4-oxopentanoate => 2 H2O + H+ + Porphobilinogen in the cytosol. Porphobilinogen Synthase (EC 4.2.1.24), encoded by g.28242.CDS.733.
- H2O + 4 Porphobilinogen => Hydroxymethylbilane + 4 Ammonium in the cytosol. Hydroxymethylbilane Synthase (EC 2.5.1.61, 4.3.1.8), encoded by g.28242.CDS.538.
- Hydroxymethylbilane => H2O + Uroporphyrinogen III in the cytosol. Uroporphyrinogen-Iii Synthase (EC 4.2.1.75), encoded by g.28242.CDS.238.
- 4 H+ + Uroporphyrinogen III => 4 CO2 + Coproporphyrinogen III in the cytosol. Uroporphyrinogen Decarboxylase (Uroporphyrinogen Iii) (EC 4.1.1.37), encoded by g.28242.CDS.1384.
- Coproporphyrinogen III + 2 H+ + O2 => 2 CO2 + 2 H2O + Protoporphyrinogen IX in the cytosol. Coproporphyrinogen Oxidase (O2 Required) (EC 1.3.3.3), encoded by g.28242.CDS.874.
- 3 O2 + 2 Protoporphyrinogen IX => 6 H2O + 2 Protoporphyrin in the cytosol. protoporphyrin hydrolase, encoded by g.28242.CDS.1422.
- Fe2+ + Protoporphyrin => 2 H+ + Protoheme in the cytosol. Ferrochelatase, Cytosol, encoded by g.28242.CDS.1010.
- Farnesyl diphosphate + H2O + Protoheme => Heme O + Diphosphate in the cytosol. Heme O synthase (EC 2.5.1.-), encoded by g.28242.CDS.2191.
- UroporphyrinogenI + 4 H+ => 4 CO2 + Coproporphyrinogen I in the cytosol. uroporphyrinogen decarboxylase (uroporphyrinogen I), encoded by g.28242.CDS.1384.